1739422.0 (lanl/friendlyNets): Ubiquinone and other terpenoid-quinone biosynthesis
Organism: Streptococcus sp. HMSC065C01
11 reactions and 2 genes.
The model file names no subsystems; reactions are grouped by the subsystem or pathway that their identifiers have in BiGG, VMH, KEGG or MetaCyc, so a group may be only a fragment of its pathway.

1. L-Tyrosine:2-oxoglutarate aminotransferase (rxn00527_c0), EC 2.6.1.1, 2.6.1.5, 2.6.1.57
   2-Oxoglutarate + L-Tyrosine <=> L-Glutamate + p-hydroxyphenylpyruvate  (cytosol)
   Genes: WP_003014756.1 or WP_070594692.1

2. chorismate pyruvate-lyase (4-hydroxybenzoate-forming) (rxn00966_c0), EC 4.1.3.40
   Chorismate => 4-Hydroxybenzoate + Pyruvate  (cytosol)

3. all-trans-octaprenyl-diphosphate:4-hydroxybenzoate 3-octaprenyltransferase (rxn03893_c0), EC 2.5.1.-, 2.5.1.39
   4-Hydroxybenzoate + Farnesylfarnesylgeraniol => 3-Octaprenyl-4-hydroxybenzoate + PPi + H+  (cytosol)

4. Chorismate hydroxymutase (rxn01258_c0), EC 5.4.4.2, 5.4.99.6
   Chorismate => Isochorismate  (cytosol)

5. 2-succinyl-5-enolpyruvyl-6-hydroxy-3-cyclohexene-1-carboxylate synthase (rxn11702_c0), EC 2.2.1.9
   2-Oxoglutarate + H+ + Isochorismate => CO2 + 2-Succinyl-5-enolpyruvyl-6-hydroxy-3-cyclohexene-1-carboxylate  (cytosol)

6. 2-succinyl-6-hydroxy-2,4-cyclohexadiene-1-carboxylate synthase (rxn11703_c0), EC 4.2.99.20
   2-Succinyl-5-enolpyruvyl-6-hydroxy-3-cyclohexene-1-carboxylate => SHCHC + Pyruvate  (cytosol)

7. (1R,6R)-6-hydroxy-2-succinylcyclohexa-2,4-diene-1-carboxylate hydrolyase (2-succinylbenzoate-forming) (rxn02832_c0), EC 4.2.1.113
   SHCHC => H2O + Succinylbenzoate  (cytosol)

8. O-Succinylbenzoate:CoA ligase (AMP-forming) (rxn02831_c0), EC 6.2.1.26
   Succinylbenzoate + ATP + CoA => PPi + AMP + H+ + Succinylbenzoyl-CoA  (cytosol)

9. rxn03396 (rxn03396_c0), EC 1.14.13.-
   2-Octaprenyl-6-methoxyphenol + NADPH + O2 => H2O + NADP + H+ + 2-Octaprenyl-6-methoxy-1,4-benzoquinone  (cytosol)

10. rxn03397_c0, EC 2.1.1.201
   2-Octaprenyl-6-methoxy-1,4-benzoquinone + S-Adenosyl-L-methionine => 2-Octaprenyl-3-methyl-6-methoxy-1,4-benzoquinone + S-Adenosyl-homocysteine + H+  (cytosol)

11. 2-Octaprenyl-3-methyl-6-methoxy-1,4-benzoquinone ,NADPH2:oxygen oxidoreductase (rxn04139_c0), EC 1.14.13.-
   NADPH + O2 + H+ + 2-Octaprenyl-3-methyl-6-methoxy-1,4-benzoquinone => 2-Octaprenyl-3-methyl-5-hydroxy-6-methoxy-1,4-benzoquinone + H2O + NADP  (cytosol)